A KEGG organism pathway
Organism: Synechococcus sp. KORDI-52 (Prokaryotes > Bacteria > Cyanobacteriota > Synechococcus)
Projected from a reference pathway through KEGG orthologs, so not all of it need apply to this organism.

## Reactions
2,5-Dichloro-carboxymethylenebut-2-en-4-olide => 2,5-Dichloro-4-oxohex-2-enedioate. 2,5-Dichloro-carboxymethylenebut-2-en-4-olide + H2O <=> 2,5-Dichloro-4-oxohex-2-enedioate (R06835, EC 3.1.1.45). Catalysed by carboxymethylenebutenolidase: KR52_02045.
cis-2-Chloro-4-carboxymethylenebut-2-en-1,4-olide => 2-Chloromaleylacetate. cis-2-Chloro-4-carboxymethylenebut-2-en-1,4-olide + H2O <=> 2-Chloromaleylacetate (R05511, EC 3.1.1.45). Catalysed by carboxymethylenebutenolidase: KR52_02045.
trans-4-Carboxymethylenebut-2-en-4-olide => 2-Maleylacetate. trans-4-Carboxymethylenebut-2-en-4-olide + H2O <=> 2-Maleylacetate (R06838, EC 3.1.1.45). Catalysed by carboxymethylenebutenolidase: KR52_02045.
cis-4-Carboxymethylenebut-2-en-4-olide => 2-Maleylacetate. cis-4-Carboxymethylenebut-2-en-4-olide + H2O <=> 2-Maleylacetate (R03893, EC 3.1.1.45). Catalysed by carboxymethylenebutenolidase: KR52_02045.
Protoanemonin => cis-Acetylacrylate. Protoanemonin + H2O <=> cis-Acetylacrylate (R05510, EC 3.1.1.45). Catalysed by carboxymethylenebutenolidase: KR52_02045.
2,3,5-Trichlorodienelactone => 2,3,5-Trichloromaleylacetate. 2,3,5-Trichlorodienelactone + H2O <=> 2,3,5-Trichloromaleylacetate (R09136, EC 3.1.1.45). Catalysed by carboxymethylenebutenolidase: KR52_02045.

This pathway is Chlorocyclohexane and chlorobenzene degradation - Synechococcus sp. KORDI-52.
KEGG pathway synd00361
Class: Metabolism > Xenobiotics biodegradation and metabolism
